Geraniol degradation in Lacticaseibacillus rhamnosus
Subsystem of Lactobacillus rhamnosus strain Lrh13 (Tjmoutinho/Lactobacillus), a genome-scale metabolic model of Lacticaseibacillus rhamnosus. It holds 3 reactions and 1 gene.
The model file names no subsystems; reactions are grouped by the subsystem or pathway that their identifiers have in BiGG, VMH, KEGG or MetaCyc, so a group may be only a fragment of its pathway.

1. rxn07875, EC 1.2.1.-, 1.2.1.86
   H2O + NAD + Geranial ⇌ NADH + 2 H+ + Geranic acid  (cytosol)
   Genes: 47715_._168_._peg_._1138

2. rxn07876, EC 1.2.1.-
   H2O + NAD + (R)-(+)-Citronellal ⇌ NADH + 2 H+ + Citronellate  (cytosol)
   Genes: 47715_._168_._peg_._1138

3. rxn07885, EC 1.2.1.-
   H2O + NAD + (S)-(-)-Citronellal ⇌ NADH + 2 H+ + Citronellate  (cytosol)
   Genes: 47715_._168_._peg_._1138